MetaCyc:inosine-5'-phosphate biosynthesis II in an organism or community that the file does not name
Subsystem of Model Exported from COBRA Toolbox (emilpaulitz/PCM), a genome-scale metabolic model of an organism or community that the file does not name. It holds 5 reactions and 5 genes.

1. IMP 1,2-hydrolase (decyclizing) (R01127), EC 3.5.4.10
   H2O, water + Inosine 5-Monophosphate <-> 5-Formamidoimidazole-4-carboxamide ribotide  (chloroplast)
   Genes: ATTanz_1_2G34320
   Rhea 18445, 18446; KEGG R01127; MetaNetX MNXR188247

2. 1-(5-phospho-D-ribosyl)-5-amino-4-imidazolecarboxylate carboxy-lyase (R04209), EC 4.1.1.21
   H+, proton + 5-amino-1-(5-phosphonato-D-ribosyl)imidazolium-4-carboxylate <-> CO2, carbon dioxide + 5-Aminoimidazole ribonucleotide  (chloroplast)
   Genes: ATTanz_1_2G36880
   Rhea 10792, 10793; KEGG R04209; MetaNetX MNXR108735

3. PIMCAR carboxy-lyase (PIMCARCL_h), EC 4.1.1.21
   CO2, carbon dioxide + 5-Aminoimidazole ribonucleotide -> H+, proton + 5-amino-1-(5-phosphonato-D-ribosyl)imidazolium-4-carboxylate  (chloroplast)
   Genes: ATTanz_1_2G36880
   Rhea 10792, 10793; KEGG R04209; MetaNetX MNXR108735

4. SAICAR synthetase (SAICARS_h), EC 6.3.2.6
   Adenosine 5-triphosphate + Aspartate + 5-amino-1-(5-phosphonato-D-ribosyl)imidazolium-4-carboxylate -> Adenosine 5-diphosphate + Orthophosphate + 2 H+, proton + (2S)-2-[5-amino-1-(5-O-phosphonato-beta-D-ribosyl)imidazole-4-carboxamido]succinate  (chloroplast)
   Genes: ATTanz_1_3G30310
   Rhea 22628, 22629; KEGG R04591; MetaNetX MNXR192576

5. 1-(5'-phosphoribosyl)-5-amino-4-(N-succinocarboxamide)-imidazole AMP-lyase (R04559), EC 4.3.2.2
   (2S)-2-[5-amino-1-(5-O-phosphonato-beta-D-ribosyl)imidazole-4-carboxamido]succinate -> Fumarate + 5-amino-1-(5-phospho-D-ribosyl)imidazole-4-carboxamide  (chloroplast)
   Genes: ATTanz_1_1G41250 or ATTanz_1_4G25880
   Rhea 23920, 23921; KEGG R04559; MetaNetX MNXR189171

Genes: ATTanz_1_2G34320, ATTanz_1_2G36880, ATTanz_1_1G41250, ATTanz_1_4G25880, ATTanz_1_3G30310